One subsystem of GCF_900116735.1 (pascalaldo/bigg_models_data), a genome-scale metabolic model of an organism or community that the file does not name: 11 reactions and 13 genes.
The model file names no subsystems; reactions are grouped by the subsystem or pathway that their identifiers have in BiGG, VMH, KEGG or MetaCyc, so a group may be only a fragment of its pathway.

- Allantoate + H2O ⇌ (-)-Ureidoglycolate + Urea in the cytosol. Allantoate amidinohydrolase  reversible (EC 3.5.3.4), no gene assigned. Rhea 11016, 11017; KEGG R02422; MetaNetX MNXR95767.
- ATP + Alpha-D-Ribose 5-phosphate ⇌ AMP + H+ + 5-Phospho-alpha-D-ribose 1-diphosphate in the cytosol. Phosphoribosylpyrophosphate synthetase (EC 2.7.6.1), encoded by CLOINNGCF_900116735_05565. MetaNetX MNXR103215.
- ATP + 5-Phospho-alpha-D-ribose 1-diphosphate → Diphosphate + 1-(5-Phosphoribosyl)-ATP in the cytosol. ATP phosphoribosyltransferase (EC 2.4.2.17), encoded by CLOINNGCF_900116735_02370. Rhea 18473, 18474; KEGG R01071; MetaNetX MNXR96132.
- H2O + 1-(5-Phosphoribosyl)-ATP → H+ + Diphosphate + 1-(5-Phosphoribosyl)-AMP in the cytosol. Phosphoribosyl-ATP pyrophosphatase (EC 3.6.1.31), encoded by CLOINNGCF_900116735_02330. Rhea 22828, 22829; KEGG R04035; MetaNetX MNXR103155.
- H2O + 1-(5-Phosphoribosyl)-AMP → 1-(5-Phosphoribosyl)-5-[(5-phosphoribosylamino)methylideneamino]imidazole-4-carboxamide in the cytosol. Phosphoribosyl-AMP cyclohydrolase (EC 3.5.4.19), encoded by CLOINNGCF_900116735_02330 or CLOINNGCF_900116735_02335. Rhea 20049, 20050; KEGG R04037; MetaNetX MNXR103154.
- 1-(5-Phosphoribosyl)-5-[(5-phosphoribosylamino)methylideneamino]imidazole-4-carboxamide ⇌ 5-[(5-phospho-1-deoxyribulos-1-ylamino)methylideneamino]-1-(5-phosphoribosyl)imidazole-4-carboxamide in the cytosol. 1-(5-phosphoribosyl)-5-[(5-phosphoribosylamino)methylideneamino)imidazole-4-carboxamide isomerase (EC 5.3.1.16), encoded by CLOINNGCF_900116735_02345. Rhea 15469, 15470; KEGG R04640; MetaNetX MNXR103169.
- L-Glutamine + 5-[(5-phospho-1-deoxyribulos-1-ylamino)methylideneamino]-1-(5-phosphoribosyl)imidazole-4-carboxamide → 5-Amino-1-(5-Phospho-D-ribosyl)imidazole-4-carboxamide + D-erythro-1-(Imidazol-4-yl)glycerol 3-phosphate + L-Glutamate + H+ in the cytosol. Imidazole-glycerol-3-phosphate synthase (EC 2.4.2.-, 4.1.3.-), encoded by CLOINNGCF_900116735_02340 or (CLOINNGCF_900116735_02340 and CLOINNGCF_900116735_02350). Rhea 24793, 24794; KEGG R04558; MetaNetX MNXR100811.
- D-erythro-1-(Imidazol-4-yl)glycerol 3-phosphate → H2O + 3-(Imidazol-4-yl)-2-oxopropyl phosphate in the cytosol. Imidazoleglycerol-phosphate dehydratase (EC 4.2.1.19), encoded by CLOINNGCF_900116735_02355. Rhea 11040, 11041; KEGG R03457; MetaNetX MNXR100813.
- L-Glutamate + 3-(Imidazol-4-yl)-2-oxopropyl phosphate → 2-Oxoglutarate + L-Histidinol phosphate in the cytosol. Histidinol-phosphate transaminase (EC 2.6.1.9), encoded by CLOINNGCF_900116735_02360. Rhea 23744, 23745; KEGG R03243; MetaNetX MNXR95852.
- H2O + L-Histidinol phosphate → L-Histidinol + Phosphate in the cytosol. Histidinol-phosphatase (EC 3.1.3.15), encoded by CLOINNGCF_900116735_02355 or CLOINNGCF_900116735_03310 or CLOINNGCF_900116735_09465 or CLOINNGCF_900116735_15240. Rhea 14465, 14466; KEGG R03013; MetaNetX MNXR100642.
- H2O + L-Histidinol + 2 NAD+ → 3 H+ + L-Histidine + 2 NADH in the cytosol. Histidinol dehydrogenase (EC 1.1.1.23), encoded by CLOINNGCF_900116735_02365. Rhea 20641, 20642; KEGG R01158; MetaNetX MNXR100587.

Genes: CLOINNGCF_900116735_02370, CLOINNGCF_900116735_02365, CLOINNGCF_900116735_02355, CLOINNGCF_900116735_03310, CLOINNGCF_900116735_09465, CLOINNGCF_900116735_15240, CLOINNGCF_900116735_02360, CLOINNGCF_900116735_02340, CLOINNGCF_900116735_02350, CLOINNGCF_900116735_02330, CLOINNGCF_900116735_02335, CLOINNGCF_900116735_02345, CLOINNGCF_900116735_05565

Subsystem: Histidine metabolism